Path2Models BMID000000141779: Phenylalanine, tyrosine and tryptophan biosynthesis
Organism: Streptococcus pyogenes serotype M28 (strain MGAS6180)
13 reactions and 21 genes.
The model assigns no subsystems; reactions are grouped by the KEGG pathway of their KEGG reaction, so a group may be only a fragment of its pathway. Arrows are two-way because the pipeline did not curate directions.

reaction | equation | compartment | EC | gene rule | PMID
Phosphoenolpyruvate:D-erythrose-4-phosphate C-(1-carboxyvinyl)transferase (phosphate hydrolysing, 2-carboxy-2-oxoethyl-forming) | H2O + D-erythrose 4-phosphate(2-) + phosphoenolpyruvate ⇌ 7-phospho-2-dehydro-3-deoxy-D-arabino-heptonate + phosphate | intracellular | 2.5.1.54, 4.1.2.15 | M28_Spy1338 or MetaCyc_GHAD_1392_MONOMER | -
2-Dehydro-3-deoxy-D-arabino-heptonate 7-phosphate phosphate-lyase (cyclyzing) | (-)-3-dehydroquinate + phosphate ⇌ 7-phospho-2-dehydro-3-deoxy-D-arabino-heptonate | intracellular | 4.2.3.4, 4.6.1.3 | M28_Spy1339 or MetaCyc_GHAD_1393_MONOMER | -
chorismate pyruvate-lyase (amino-accepting; anthranilate-forming) | H(+) + anthranilate + H2O + pyruvate ⇌ NH4(+) + chorismate(2-) | intracellular | 4.1.3.27 | M28_Spy1683 | -
5-O-(1-Carboxyvinyl)-3-phosphoshikimate phosphate-lyase (chorismate-forming) | chorismate(2-) + phosphate ⇌ 5-O-(1-carboxylatovinyl)-3-phosphonatoshikimate | intracellular | 4.2.3.5 | M28_Spy0604 or MetaCyc_GHAD_658_MONOMER | -
Phosphoenolpyruvate:3-phosphoshikimate 5-O-(1-carboxyvinyl)-transferase | 3-phosphoshikimate + phosphoenolpyruvate ⇌ 5-O-(1-carboxylatovinyl)-3-phosphonatoshikimate + phosphate | intracellular | 2.5.1.19 | M28_Spy1093 or MetaCyc_GHAD_1149_MONOMER | -
Chorismate pyruvate-lyase (amino-accepting) | H(+) + anthranilate + pyruvate + L-glutamate ⇌ chorismate(2-) + L-glutamine zwitterion | intracellular | 4.1.3.27 | M28_Spy1683 or MetaCyc_GHAD_767_MONOMER or MetaCyc_GHAD_1756_MONOMER | -
Chorismate pyruvatemutase | chorismate(2-) ⇌ prephenate | intracellular | 5.4.99.5 | M28_Spy0527 | -
ATP:shikimate 3-phosphotransferase | H(+) + 3-phosphoshikimate + ADP ⇌ ATP + shikimate | intracellular | 2.7.1.71 | M28_Spy1092 or MetaCyc_GHAD_1148_MONOMER | -
Shikimate:NADP+ 3-oxidoreductase | H(+) + NADPH + 3-Dehydroshikimate ⇌ NADP(+) + shikimate | intracellular | 1.1.1.25, 1.1.1.282 | M28_Spy0429 or M28_Spy1344 or MetaCyc_GHAD_482_MONOMER or MetaCyc_GHAD_1398_MONOMER | -
Shikimate:pyrroloquinoline-quinone 3-oxidoreductase | 3-Dehydroshikimate + pyrroloquinoline quinol(3-) ⇌ pyrroloquinoline quinone + shikimate | intracellular | 1.1.5.8, 1.1.99.25 | M28_Spy0429 or M28_Spy1344 | -
shikimate:NAD+ 3-oxidoreductase | H(+) + NADH(2-) + 3-Dehydroshikimate ⇌ shikimate + NAD(+) | intracellular | 1.1.1.-, 1.1.1.25, 1.1.1.282 | M28_Spy0429 or M28_Spy1344 | -
3-Dehydroquinate hydro-lyase | H2O + 3-Dehydroshikimate ⇌ (-)-3-dehydroquinate | intracellular | 4.2.1.10 | M28_Spy0603 or MetaCyc_GHAD_657_MONOMER | -
L-Phenylalanine:2-oxoglutarate aminotransferase | 2-oxoglutarate + L-phenylalanine ⇌ keto-phenylpyruvate + L-glutamate | intracellular | 2.6.1.1, 2.6.1.24, 2.6.1.42, 2.6.1.5, 2.6.1.57, 2.6.1.58, 2.6.1.60, 2.6.1.7, 2.6.1.9 | MetaCyc_GHAD_568_MONOMER | -

Genes: M28_Spy1338, MetaCyc_GHAD_1392_MONOMER, M28_Spy0604, MetaCyc_GHAD_658_MONOMER, M28_Spy1683, MetaCyc_GHAD_767_MONOMER, MetaCyc_GHAD_1756_MONOMER, M28_Spy0527, M28_Spy1093, MetaCyc_GHAD_1149_MONOMER, M28_Spy1092, MetaCyc_GHAD_1148_MONOMER, M28_Spy0429, M28_Spy1344, MetaCyc_GHAD_482_MONOMER, MetaCyc_GHAD_1398_MONOMER, M28_Spy0603, MetaCyc_GHAD_657_MONOMER, M28_Spy1339, MetaCyc_GHAD_1393_MONOMER, MetaCyc_GHAD_568_MONOMER